1882761.0 (lanl/friendlyNets): Pyruvate metabolism
Organism: Bacillus sp. OK048
10 reactions and 12 genes.
The model file names no subsystems; reactions are grouped by the subsystem or pathway that their identifiers have in BiGG, VMH, KEGG or MetaCyc, so a group may be only a fragment of its pathway.

reaction | equation | compartment | EC | gene rule | PMID
(R)-Lactaldehyde:NAD+ oxidoreductase | D-Lactaldehyde + NAD <-> NADH + H+ + 2-Oxopropanal | cytosol | 1.1.1.21, 1.1.1.78, 1.1.1.79 | SDM43004.1 or SDM43004.1 | -
(R)-S-Lactoylglutathione methylglyoxal-lyase (isomerizing) | (R)-S-Lactoylglutathione <-> GSH + 2-Oxopropanal | cytosol | 4.4.1.5 | SDM59772.1 | -
(S)-lactaldehyde:NAD+ oxidoreductase | L-Lactaldehyde + H2O + NAD <-> NADH + 2 H+ + L-Lactate | cytosol | 1.2.1.-, 1.2.1.21, 1.2.1.22 | SDL99297.1 | -
Acetyl phosphate phosphohydrolase | H2O + Acetylphosphate -> Phosphate + Acetate + H+ | cytosol | 3.6.1.7 | SDL91355.1 | -
Acetyl-CoA:formate C-acetyltransferase | Acetyl-CoA + Formate -> CoA + Pyruvate | cytosol | 2.3.1.54 | SDL88919.1 | -
ATP:pyruvate,phosphate phosphotransferase | ATP + Phosphate + Pyruvate -> PPi + AMP + Phosphoenolpyruvate + 2 H+ | cytosol | 2.7.9.1 | SDN46317.1 | -
phosphate:oxaloacetate carboxy-lyase (adding phosphate;phosphoenolpyruvate-forming) | Phosphate + Oxaloacetate + H+ <-> H2O + CO2 + Phosphoenolpyruvate | cytosol | 4.1.1.31 | SDN15798.1 | -
acetyl-CoA:glyoxylate C-acetyltransferase (thioester-hydrolysing, carboxymethyl-forming) | H2O + Acetyl-CoA + Glyoxalate -> CoA + H+ + L-Malate | cytosol | 2.3.3.9, 4.1.3.2 | SDN33509.1 or SDN20745.1 | -
(S)-Malate:(acceptor) oxidoreductase | FAD + L-Malate + H+ <-> Oxaloacetate + FADH2 | cytosol | 1.1.5.4 | SDM36223.1 | -
(S)-Malate:NADP+ oxidoreductase(oxaloacetate-decarboxylating) | NADP + L-Malate -> NADPH + CO2 + Pyruvate | cytosol | 1.1.1.40 | SDM40983.1 or SDM26342.1 | -

Genes: SDM36223.1, SDN15798.1, SDM43004.1, SDL99297.1, SDN46317.1, SDL91355.1, SDM40983.1, SDM26342.1, SDL88919.1, SDN33509.1, SDN20745.1, SDM59772.1